iJO1366 (DanniD3/REI601M_lokaverkefni): Transport, Outer Membrane
Organism: Escherichia coli str. K-12 substr. MG1655
46 reactions and 24 genes.

reaction | equation | compartment | EC | gene rule | PMID
14GLUCANtexi: 1,4-alpha-D-glucan transport via diffusion (extracellular to periplasm) irreversible | 1,4-alpha-D-glucan [extracellular space] -> 1,4-alpha-D-glucan [periplasm] | several | 2.4.1.161 | lamB [b4036] | -
ACNAMtex: N-acetylneuraminate transport via diffusion (extracellular to periplasm) | N-Acetylneuraminate [extracellular space] <-> N-Acetylneuraminate [periplasm] | several | - | nanC [b4311] or ompF [b0929] or ompC [b2215] | -
ADNtex: adenosine transport via diffusion (extracellular to periplasm) | Adenosine [extracellular space] <-> Adenosine [periplasm] | several | - | tsx [b0411] | -
ADOCBLtonex: Adenosylcobalimin transport via ton system (extermal) | Adenosylcobalamin [extracellular space] + H+ [periplasm] -> H+ [cytosol] + Adenosylcobalamin [periplasm] | several | - | btuB [b3966] and (tonB [b1252] and exbD [b3005] and exbB [b3006]) | -
ARBTNtex: aerobactin secretion (to extracellular) | aerobactin minus Fe3 [periplasm] + H+ [periplasm] -> H+ [cytosol] + aerobactin minus Fe3 [extracellular space] | several | - | - | -
ARBTNtonex: aerobactin transport via ton system (extracellular) | Aerobactin [extracellular space] + H+ [periplasm] -> H+ [cytosol] + Aerobactin [periplasm] | several | - | - | -
CBItonex: Cobinamide transport via ton system (extermal) | Cobinamide [extracellular space] + H+ [periplasm] -> H+ [cytosol] + Cobinamide [periplasm] | several | - | btuB [b3966] and (tonB [b1252] and exbD [b3005] and exbB [b3006]) | -
CBL1tonex: Cob(1)alamin transport via ton system (extermal) | Cob(I)alamin [extracellular space] + H+ [periplasm] -> H+ [cytosol] + Cob(I)alamin [periplasm] | several | - | btuB [b3966] and (tonB [b1252] and exbD [b3005] and exbB [b3006]) | -
CMtpp: Chloramphenicol transport via TolC system | Chloramphenicol [periplasm] + H+ [periplasm] -> H+ [cytosol] + Chloramphenicol [extracellular space] | several | - | (acrA [b0463] and acrB [b0462] and tolC [b3035]) or (acrA [b0463] and acrD [b2470] and tolC [b3035]) | -
CPGNtonex: Coprogen transport via ton system (extracellular) | coprogen [extracellular space] + H+ [periplasm] -> H+ [cytosol] + coprogen [periplasm] | several | - | fhuE [b1102] and (tonB [b1252] and exbD [b3005] and exbB [b3006]) | -
CUt3: copper transport out via proton antiport | Cu+ [cytosol] + H+ [extracellular space] -> H+ [cytosol] + Cu+ [extracellular space] | several | - | cusC [b0572] and cusF [b0573] and cusB [b0574] and cusA [b0575] | -
DADNtex: deoxyadenosine transport via diffusion (extracellular to periplasm) | Deoxyadenosine [extracellular space] <-> Deoxyadenosine [periplasm] | several | - | tsx [b0411] | -
DCYTtex: deoxycytidine transport via diffusion (extracellular to periplasm) | Deoxycytidine [extracellular space] <-> Deoxycytidine [periplasm] | several | - | tsx [b0411] | -
DDCAtexi: Fatty acid (dodecanoate) transport via facilitated irreversible diffusion (extracellular to periplasm) | Dodecanoate (n-C12:0) [extracellular space] -> Dodecanoate (n-C12:0) [periplasm] | several | - | fadL [b2344] | -
DOXRBCNtpp: Doxorubicin transport via TolC system | doxorubicin [periplasm] + H+ [periplasm] -> H+ [cytosol] + doxorubicin [extracellular space] | several | - | (acrA [b0463] and acrB [b0462] and tolC [b3035]) or (acrA [b0463] and acrD [b2470] and tolC [b3035]) | -
DURItex: deoxyuridine transport via diffusion (extracellular to periplasm) | Deoxyuridine [extracellular space] <-> Deoxyuridine [periplasm] | several | - | tsx [b0411] | -
FE3DCITtonex: ferric-dicitrate transport via ton system (extracellular) | Fe(III)dicitrate [extracellular space] + H+ [periplasm] -> H+ [cytosol] + Fe(III)dicitrate [periplasm] | several | - | fecA [b4291] and (tonB [b1252] and exbD [b3005] and exbB [b3006]) | -
FE3DHBZStonex: ferric 2,3-dihydroxybenzoylserine transport via ton system (extracellular) | ferric 2,3-dihydroxybenzoylserine [extracellular space] + H+ [periplasm] -> H+ [cytosol] + ferric 2,3-dihydroxybenzoylserine [periplasm] | several | - | (fiu [b0805] and (tonB [b1252] and exbD [b3005] and exbB [b3006])) or (cirA [b2155] and (tonB [b1252] and exbD [b3005] and exbB [b3006])) | -
FE3HOXtonex: Fe(III)hydroxamine transport via ton system (extracellular) | Fe(III)hydroxamate [extracellular space] + H+ [periplasm] -> H+ [cytosol] + Fe(III)hydroxamate [periplasm] | several | - | fhuA [b0150] and (tonB [b1252] and exbD [b3005] and exbB [b3006]) | -
FECRMtonex: ferrichrome transport via ton system (extracellular) | Ferrichrome [extracellular space] + H+ [periplasm] -> H+ [cytosol] + Ferrichrome [periplasm] | several | - | fhuA [b0150] and (tonB [b1252] and exbD [b3005] and exbB [b3006]) | -
FEENTERtonex: Fe-enterobactin transport via ton system (extracellular) | Fe-enterobactin [extracellular space] + H+ [periplasm] -> H+ [cytosol] + Fe-enterobactin [periplasm] | several | - | fepA [b0584] and (tonB [b1252] and exbD [b3005] and exbB [b3006]) | -
FEOXAMtonex: ferroxamine transport via ton system (extracellular) | ferroxamine [extracellular space] + H+ [periplasm] -> H+ [cytosol] + ferroxamine [periplasm] | several | - | fhuA [b0150] and (tonB [b1252] and exbD [b3005] and exbB [b3006]) | -
FUSAtpp: Fusidic acid transport via TolC system | fusidic acid [periplasm] + H+ [periplasm] -> H+ [cytosol] + fusidic acid [extracellular space] | several | - | (acrA [b0463] and acrB [b0462] and tolC [b3035]) or (acrA [b0463] and acrD [b2470] and tolC [b3035]) | -
GLCtexi: D-glucose transport via diffusion (extracellular to periplasm) irreversible | D-Glucose [extracellular space] -> D-Glucose [periplasm] | several | - | lamB [b4036] | -
GUAtex: Guanine transport via diffusion (extracellular to periplasm) | Guanine [extracellular space] <-> Guanine [periplasm] | several | - | tsx [b0411] | -
HDCAtexi: Hexadecanoate transport via facilitated irreversible diffusion (extracellular to periplasm) | Hexadecanoate (n-C16:0) [extracellular space] -> Hexadecanoate (n-C16:0) [periplasm] | several | - | fadL [b2344] | -
HDCEAtexi: Hexadecenoate transport via facilitated irreversible diffusion (extracellular to periplasm) | Hexadecenoate (n-C16:1) [extracellular space] -> Hexadecenoate (n-C16:1) [periplasm] | several | - | fadL [b2344] | -
INStex: inosine transport via diffusion (extracellular to periplasm) | Inosine [extracellular space] <-> Inosine [periplasm] | several | - | tsx [b0411] | -
MALTHXtexi: maltohexaose transport via diffusion (extracellular to periplasm) irreversible | Maltohexaose [extracellular space] -> Maltohexaose [periplasm] | several | - | lamB [b4036] | -
MALTPTtexi: maltopentaoseMaltotriose transport via diffusion (extracellular to periplasm) irreversible | Maltopentaose [extracellular space] -> Maltopentaose [periplasm] | several | - | lamB [b4036] | -
MALTTRtexi: Maltotriose transport via diffusion (extracellular to periplasm) irreversible | Maltotriose [extracellular space] -> Maltotriose [periplasm] | several | - | lamB [b4036] | -
MALTTTRtexi: maltotetraoseMaltotriose transport via diffusion (extracellular to periplasm) irreversible | Maltotetraose [extracellular space] -> Maltotetraose [periplasm] | several | - | lamB [b4036] | -
MALTtexi: maltoseMaltotriose transport via diffusion (extracellular to periplasm) irreversible | Maltose [extracellular space] -> Maltose [periplasm] | several | - | lamB [b4036] | -
MINCYCtpp: Minocycline transport via TolC system | H+ [periplasm] + minocycline [periplasm] -> H+ [cytosol] + minocycline [extracellular space] | several | - | (acrA [b0463] and acrB [b0462] and tolC [b3035]) or (acrA [b0463] and acrD [b2470] and tolC [b3035]) | -
MINOHPtexi: myo-inositol phosphate transport via diffusion (extracellular to periplasm) | myo-Inositol hexakisphosphate [extracellular space] -> myo-Inositol hexakisphosphate [periplasm] | several | - | - | -
OCDCAtexi: Octadecanoate transport via facilitated irreversible diffusion (extracellular to periplasm) | octadecanoate (n-C18:0) [extracellular space] -> octadecanoate (n-C18:0) [periplasm] | several | - | fadL [b2344] | -
OCDCEAtexi: Octadecenoate (n-C18:1) transport via facilitated irreversible diffusion (extracellular to periplasm) | octadecenoate (n-C18:1) [extracellular space] -> octadecenoate (n-C18:1) [periplasm] | several | - | fadL [b2344] | -
PHEMEtiex: protoheme transport irreversible out via diffusion (periplasm to extracellular) | Protoheme [periplasm] -> Protoheme [extracellular space] | several | - | - | -
TTDCAtexi: Tetradecanoate transport via facilitated irreversible diffusion (extracellular to periplasm) | tetradecanoate (n-C14:0) [extracellular space] -> tetradecanoate (n-C14:0) [periplasm] | several | - | fadL [b2344] | -
TTDCEAtexi: Tetradecenoate transport via facilitated irreversible diffusion (extracellular to periplasm) | tetradecenoate (n-C14:1) [extracellular space] -> tetradecenoate (n-C14:1) [periplasm] | several | - | fadL [b2344] | -
TTRCYCtpp: Tetracycline transport via TolC system | H+ [periplasm] + tetracycline [periplasm] -> H+ [cytosol] + tetracycline [extracellular space] | several | - | (acrA [b0463] and acrB [b0462] and tolC [b3035]) or (acrA [b0463] and acrD [b2470] and tolC [b3035]) | -
URItex: uridine transport via diffusion (extracellular to periplasm) | Uridine [extracellular space] <-> Uridine [periplasm] | several | - | tsx [b0411] | -
NOVBCNtex: Novobiocin transport via diffusion (extracellular to periplasm) | novobiocin [extracellular space] <-> novobiocin [periplasm] | several | - | none (spontaneous) | -
NOVBCNtpp: Novobiocin transport via TolC system | H+ [periplasm] + novobiocin [periplasm] -> H+ [cytosol] + novobiocin [extracellular space] | several | - | (acrA [b0463] and acrB [b0462] and tolC [b3035]) or (acrA [b0463] and acrD [b2470] and tolC [b3035]) | -
RFAMPtex: Rifampin transport via diffusion (extracellular to periplasm) | rifampin [extracellular space] <-> rifampin [periplasm] | several | - | none (spontaneous) | -
RFAMPtpp: Rifampin transport via TolC system | H+ [periplasm] + rifampin [periplasm] -> H+ [cytosol] + rifampin [extracellular space] | several | - | (acrA [b0463] and acrB [b0462] and tolC [b3035]) or (acrA [b0463] and acrD [b2470] and tolC [b3035]) | -

Genes: lamB, nanC, ompF, ompC, tsx, btuB, tonB, exbD, exbB, acrA, acrB, tolC, acrD, fhuE, cusC, cusF, cusB, cusA, fadL, fecA, fiu, cirA, fhuA, fepA